L_lactis_NZ9000 (DriesClose/Validation-PaRMMoSaHN): ubiquinol-10 biosynthesis (eukaryotic)
Organism: an organism or community that the file does not name
4 reactions and 1 gene.

reaction | equation | compartment | EC | gene rule | PMID
rxn03391 | S-Adenosyl-L-methionine + 2-Hexaprenyl-6-methoxy-1,4-benzoquinone → H+ + S-Adenosyl-homocysteine + 2-Hexaprenyl-3-methyl-6-methoxy-1,4-benzoquinone | cytosol | 2.1.1.201 | KDHFCO_03975 | -
rxn03397_c0 | S-Adenosyl-L-methionine + 2-Octaprenyl-6-methoxy-1,4-benzoquinone → H+ + S-Adenosyl-homocysteine + 2-Octaprenyl-3-methyl-6-methoxy-1,4-benzoquinone | cytosol | 2.1.1.201 | KDHFCO_03975 | -
2-Octaprenyl-6-methoxy-benzoquinol methylase | S-Adenosyl-L-methionine + 2-Octaprenyl-6-methoxy-1,4-benzoquinol → H+ + S-Adenosyl-homocysteine + 2-Octaprenyl3-methyl-6-methoxy- 1,4-benzoquinol | cytosol | 2.1.1.201 | KDHFCO_03975 | -
R08774 | S-Adenosyl-L-methionine + 2-Polyprenyl-6-methoxy-1,4-benzoquinone → H+ + S-Adenosyl-homocysteine + 2-Polyprenyl-3-methyl-6-methoxy-1,4-benzoquinone | cytosol | 2.1.1.201 | KDHFCO_03975 | -